One subsystem of AGORA2 Clostridioides difficile 002 P50 2011, a genome-scale metabolic model of Clostridioides difficile 002 P50 2011, version 2.01: 4 reactions and 6 genes.

reaction | equation | compartment | EC | gene rule | PMID
Biotin-amide amidohydrolase | Biotin amide + H2O <-> Biotin + Ammonium | cytosol | - | WP_003425147.1 or HMPREF1122_RS18170 | -
biotin-carboxyl-carrier-protein:carbon-dioxide ligase (ADP-forming) | Holocarboxylase (biotin covalent bound to Lys residue of apoC) + ATP + Bicarbonate -> ADP + Carboxybiotin-carboxyl-carrier protein + H+ + phosphate | cytosol | - | HMPREF1122_RS16200 and unknown gene and HMPREF1122_RS07740 and HMPREF1122_RS07735 | -
Biotinidase (Biotin) | Biocytin + H2O -> Biotin + L-lysine | cytosol | 3.5.1.12 | WP_003425147.1 or HMPREF1122_RS18170 | -
Biotin synthase | S-Adenosyl-L-methionine + Dethiobiotin + Sulfur -> Biotin + 5-Deoxyadenosine + H+ + L-methionine | cytosol | 2.8.1.6 | 997827.4.62.peg | -

Genes: WP_003425147.1, HMPREF1122_RS18170, HMPREF1122_RS16200, HMPREF1122_RS07740, HMPREF1122_RS07735, 997827.4.62.peg

Subsystem: Biotin metabolism